One subsystem of Path2Models BMID000000140445, a genome-scale metabolic model of Puniceispirillum marinum (strain IMCC1322): 8 reactions and 7 genes.
The model assigns no subsystems; reactions are grouped by the KEGG pathway of their KEGG reaction, so a group may be only a fragment of its pathway. Arrows are two-way because the pipeline did not curate directions.

1. R05247, EC 1.13.11.-, 1.14.12.-
   H(+) + NADH(2-) + dioxygen + p-cumate ⇌ cis-5,6-dihydroxy-4-isopropylcyclohexa-1,3-dienecarboxylate + NAD(+)  (intracellular)
   Genes: SAR116_2170

2. acetaldehyde:NAD+ oxidoreductase (CoA-acetylating), EC 1.2.1.10
   H(+) + NADH(2-) + acetyl-CoA(4-) ⇌ CoA + acetaldehyde + NAD(+)  (intracellular)
   Genes: MetaCyc_GI1I_55_MONOMER or MetaCyc_GI1I_115_MONOMER or MetaCyc_GI1I_2197_MONOMER

3. 4-hydroxy-2-oxopentanoate pyruvate-lyase (acetaldehyde-forming), EC 4.1.3.39
   pyruvate + acetaldehyde ⇌ 4-hydroxy-2-oxopentanoate  (intracellular)
   Genes: MetaCyc_GI1I_691_MONOMER

4. R02601, EC 4.2.1.-, 4.2.1.80
   H2O + 2-Hydroxy-2,4-pentadienoate ⇌ 4-hydroxy-2-oxopentanoate  (intracellular)
   Genes: MetaCyc_GI1I_932_MONOMER

5. R05347, EC 1.1.1.90
   H(+) + NADH(2-) + m-tolualdehyde ⇌ 3-methylbenzyl alcohol + NAD(+)  (intracellular)
   Genes: MetaCyc_GI1I_253_MONOMER

6. 4-Methylbenzyl alcohol:NAD+ oxidoreductase, EC 1.1.1.90
   H(+) + NADH(2-) + p-tolualdehyde ⇌ 4-methylbenzyl alcohol + NAD(+)  (intracellular)
   Genes: MetaCyc_GI1I_253_MONOMER

7. R05297, EC 4.2.1.132, 4.2.1.80
   2-Hydroxy-cis-hex-2,4-dienoate + H2O ⇌ 4-hydroxy-2-oxohexanoate  (intracellular)

8. R05298, EC 4.1.3.-, 4.1.3.39
   pyruvate + propanal ⇌ 4-hydroxy-2-oxohexanoate  (intracellular)
   Genes: MetaCyc_GI1I_691_MONOMER

Genes: SAR116_2170, MetaCyc_GI1I_932_MONOMER, MetaCyc_GI1I_55_MONOMER, MetaCyc_GI1I_115_MONOMER, MetaCyc_GI1I_2197_MONOMER, MetaCyc_GI1I_253_MONOMER, MetaCyc_GI1I_691_MONOMER

Subsystem: Xylene degradation